Pathway: Aminoacyl-tRNA biosynthesis - Escherichia coli NA114 (UPEC)
KEGG pathway ena00970
Organism: Escherichia coli NA114 (UPEC) (Prokaryotes > Bacteria > Enterobacteria > Escherichia)
Derived from the reference map by orthology, which does not show that the pathway is active here.
Class: Genetic Information Processing > Translation

Reactions:
- L-Tyrosine => L-Tyrosyl-tRNA(Tyr). ATP + L-Tyrosine + tRNA(Tyr) <=> AMP + Diphosphate + L-Tyrosyl-tRNA(Tyr) (R02918, EC 6.1.1.1). Catalysed by tyrosyl-tRNA synthetase: ECNA114_1685.
- L-Alanine => L-Alanyl-tRNA. ATP + L-Alanine + tRNA(Ala) <=> AMP + Diphosphate + L-Alanyl-tRNA (R03038, EC 6.1.1.7). Catalysed by alanyl-tRNA synthetase: alaS (ECNA114_2728).
- L-Arginine => L-Arginyl-tRNA(Arg). ATP + L-Arginine + tRNA(Arg) <=> AMP + Diphosphate + L-Arginyl-tRNA(Arg) (R03646, EC 6.1.1.19). Catalysed by arginyl-tRNA synthetase: argS (ECNA114_1940).
- L-Asparagine => L-Asparaginyl-tRNA(Asn). ATP + L-Asparagine + tRNA(Asn) <=> AMP + Diphosphate + L-Asparaginyl-tRNA(Asn) (R03648, EC 6.1.1.22). Catalysed by asparaginyl-tRNA synthetase: asnS (ECNA114_1016).
- L-Cysteine => L-Cysteinyl-tRNA(Cys). ATP + L-Cysteine + tRNA(Cys) <=> AMP + Diphosphate + L-Cysteinyl-tRNA(Cys) (R03650, EC 6.1.1.16). Catalysed by cysteinyl-tRNA synthetase: cysS (ECNA114_1434).
- L-Glutamine => Glutaminyl-tRNA. ATP + L-Glutamine + tRNA(Gln) <=> AMP + Diphosphate + Glutaminyl-tRNA (R03652, EC 6.1.1.18). Catalysed by glutaminyl-tRNA synthetase: glnS (ECNA114_0619).
- Glycine => Glycyl-tRNA(Gly). ATP + Glycine + tRNA(Gly) <=> AMP + Diphosphate + Glycyl-tRNA(Gly) (R03654, EC 6.1.1.14). Catalysed by glycyl-tRNA synthetase alpha chain: glyQ (ECNA114_3711); glycyl-tRNA synthetase beta chain: glyS (ECNA114_3710).
- L-Histidine => L-Histidyl-tRNA(His). ATP + L-Histidine + tRNA(His) <=> AMP + Diphosphate + L-Histidyl-tRNA(His) (R03655, EC 6.1.1.21). Catalysed by histidyl-tRNA synthetase: hisS (ECNA114_2592).
- L-Isoleucine => L-Isoleucyl-tRNA(Ile). ATP + L-Isoleucine + tRNA(Ile) <=> AMP + Diphosphate + L-Isoleucyl-tRNA(Ile) (R03656, EC 6.1.1.5). Catalysed by isoleucyl-tRNA synthetase: ECNA114_0010.
- L-Leucine => L-Leucyl-tRNA. ATP + L-Leucine + tRNA(Leu) <=> AMP + Diphosphate + L-Leucyl-tRNA (R03657, EC 6.1.1.4). Catalysed by leucyl-tRNA synthetase: leuS (ECNA114_0582).
- L-Lysine => L-Lysyl-tRNA. ATP + L-Lysine + tRNA(Lys) <=> AMP + Diphosphate + L-Lysyl-tRNA (R03658, EC 6.1.1.6). Catalysed by lysyl-tRNA synthetase, class II: lysS1 (ECNA114_2931), lysS (ECNA114_4315).
- L-Methionine => L-Methionyl-tRNA. ATP + L-Methionine + tRNA(Met) <=> AMP + Diphosphate + L-Methionyl-tRNA (R03659, EC 6.1.1.10). Catalysed by methionyl-tRNA synthetase: metG (ECNA114_2202).
- L-Methionyl-tRNA + 10-Formyltetrahydrofolate <=> Tetrahydrofolate + N-Formylmethionyl-tRNA (R03940, EC 2.1.2.9). Catalysed by methionyl-tRNA formyltransferase: fmt (ECNA114_3362).
- L-Phenylalanine => L-Phenylalanyl-tRNA(Phe). ATP + L-Phenylalanine + tRNA(Phe) <=> AMP + Diphosphate + L-Phenylalanyl-tRNA(Phe) (R03660, EC 6.1.1.20). Catalysed by phenylalanyl-tRNA synthetase alpha chain: pheS (ECNA114_1762); phenylalanyl-tRNA synthetase beta chain: pheT (ECNA114_1761).
- L-Proline => L-Prolyl-tRNA(Pro). ATP + L-Proline + tRNA(Pro) <=> AMP + Diphosphate + L-Prolyl-tRNA(Pro) (R03661, EC 6.1.1.15). Catalysed by prolyl-tRNA synthetase: ECNA114_0185.
- L-Serine => L-Seryl-tRNA(Ser). ATP + L-Serine + tRNA(Ser) <=> AMP + Diphosphate + L-Seryl-tRNA(Ser) (R03662, EC 6.1.1.11). Catalysed by seryl-tRNA synthetase: serS (ECNA114_0844).
- L-Threonine => L-Threonyl-tRNA(Thr). ATP + L-Threonine + tRNA(Thr) <=> AMP + Diphosphate + L-Threonyl-tRNA(Thr) (R03663, EC 6.1.1.3). Catalysed by threonyl-tRNA synthetase: thrS (ECNA114_1766).
- L-Tryptophan => L-Tryptophanyl-tRNA(Trp). ATP + L-Tryptophan + tRNA(Trp) <=> AMP + Diphosphate + L-Tryptophanyl-tRNA(Trp) (R03664, EC 6.1.1.2). Catalysed by tryptophanyl-tRNA synthetase: trpS (ECNA114_3481).
- L-Valine => L-Valyl-tRNA(Val). ATP + L-Valine + tRNA(Val) <=> AMP + Diphosphate + L-Valyl-tRNA(Val) (R03665, EC 6.1.1.9). Catalysed by valyl-tRNA synthetase: valS (ECNA114_4481).
- L-Aspartate => L-Aspartyl-tRNA(Asp). tRNA(Asp) + L-Aspartate + ATP <=> L-Aspartyl-tRNA(Asp) + Diphosphate + AMP (R05577, EC 6.1.1.12). Catalysed by aspartyl-tRNA synthetase: aspS (ECNA114_1930).
- L-Glutamate => L-Glutamyl-tRNA(Glu). tRNA(Glu) + L-Glutamate + ATP <=> L-Glutamyl-tRNA(Glu) + Diphosphate + AMP (R05578, EC 6.1.1.17). Catalysed by glutamyl-tRNA synthetase: gltX (ECNA114_2478).
- L-Serine => L-Seryl-tRNA(Sec). ATP + L-Serine + tRNA(Sec) <=> AMP + Diphosphate + L-Seryl-tRNA(Sec) (R08218, EC 6.1.1.11). Catalysed by seryl-tRNA synthetase: serS.
- L-Seryl-tRNA(Sec) => L-Selenocysteinyl-tRNA(Sec). L-Seryl-tRNA(Sec) + Selenophosphoric acid <=> L-Selenocysteinyl-tRNA(Sec) + Orthophosphate (R08219, EC 2.9.1.1). Catalysed by L-seryl-tRNA(Ser) seleniumtransferase: selA (ECNA114_3744).

Other genes on the map:
- ECNA114_t02: tRNA-Ala [K14218]
- ECNA114_t31: tRNA-Ala [K14218]
- ECNA114_t32: tRNA-Ala [K14218]
- ECNA114_t48: tRNA-Ala [K14218]
- ECNA114_t54: tRNA-Ala [K14218]
- ECNA114_t76: tRNA-Ala [K14218]
- ECNA114_t19: tRNA-Arg [K14219]
- ECNA114_t30: tRNA-Arg [K14219]
- ECNA114_t38: tRNA-Arg [K14219]
- ECNA114_t39: tRNA-Arg [K14219]
- ECNA114_t61: tRNA-Arg [K14219]
- ECNA114_t74: tRNA-Arg [K14219]
- ECNA114_t78: tRNA-Arg [K14219]
- ECNA114_t79: tRNA-Arg [K14219]
- ECNA114_t26: tRNA-Asn [K14220]
- ECNA114_t27: tRNA-Asn [K14220]
- ECNA114_t28: tRNA-Asn [K14220]
- ECNA114_t03: tRNA-Asp [K14221]
- ECNA114_t04: tRNA-Asp [K14221]
- ECNA114_t59: tRNA-Asp [K14221]
- ECNA114_t23: tRNA-Cys [K14222]
- ECNA114_t06: tRNA-Gln [K14223]
- ECNA114_t07: tRNA-Gln [K14223]
- ECNA114_t09: tRNA-Gln [K14223]
- ECNA114_t37: tRNA-Glu [K14224]
- ECNA114_t58: tRNA-Glu [K14224]
- ECNA114_t65: tRNA-Glu [K14224]
- ECNA114_t72: tRNA-Glu [K14224]
- ECNA114_t77: tRNA-Glu [K14224]
- ECNA114_t24: tRNA-Gly [K14225]
- ECNA114_t43: tRNA-Gly [K14225]
- ECNA114_t51: tRNA-Gly [K14225]
- ECNA114_t67: tRNA-Gly [K14225]
- ECNA114_t68: tRNA-Gly [K14225]
- ECNA114_t62: tRNA-His [K14226]
- ECNA114_t01: tRNA-Ile [K14227]
- ECNA114_t49: tRNA-Ile [K14227]
- ECNA114_t55: tRNA-Ile [K14227]
- ECNA114_t75: tRNA-Ile [K14227]
- ECNA114_t10: tRNA-Leu [K14228]
- ECNA114_t22: tRNA-Leu [K14228]
- ECNA114_t46: tRNA-Leu [K14228]
- ECNA114_t63: tRNA-Leu [K14228]
- ECNA114_t69: tRNA-Leu [K14228]
- ECNA114_t70: tRNA-Leu [K14228]
- ECNA114_t71: tRNA-Leu [K14228]
- ECNA114_t13: tRNA-Lys [K14229]
- ECNA114_t14: tRNA-Lys [K14229]
- ECNA114_t15: tRNA-Lys [K14229]
- ECNA114_t36: tRNA-Lys [K14229]
- ECNA114_t08: tRNA-Met [K14230]
- ECNA114_t11: tRNA-Met [K14230]
- ECNA114_t41: tRNA-Met [K14230]
- ECNA114_t42: tRNA-Met [K14230]
- ECNA114_t44: tRNA-Met [K14230]
- ECNA114_t45: tRNA-Met [K14230]
- ECNA114_t80: tRNA-Met [K14230]
- ECNA114_t66: tRNA-Phe [K14231]
- ECNA114_t29: tRNA-Pro [K14232]
- ECNA114_t56: tRNA-Pro [K14232]
- ECNA114_t64: tRNA-Pro [K14232]
- ECNA114_t16: tRNA-Ser [K14233]
- ECNA114_t17: tRNA-Ser [K14233]
- ECNA114_t25: tRNA-Ser [K14233]
- ECNA114_t40: tRNA-Ser [K14233]
- ECNA114_t05: tRNA-Thr [K14234]
- ECNA114_t47: tRNA-Thr [K14234]
- ECNA114_t50: tRNA-Thr [K14234]
- ECNA114_t53: tRNA-Thr [K14234]
- ECNA114_t60: tRNA-Trp [K14235]
- ECNA114_t18: tRNA-Tyr [K14236]
- ECNA114_t52: tRNA-Tyr [K14236]
- ECNA114_t12: tRNA-Val [K14237]
- ECNA114_t20: tRNA-Val [K14237]
- ECNA114_t21: tRNA-Val [K14237]
- ECNA114_t33: tRNA-Val [K14237]
- ECNA114_t34: tRNA-Val [K14237]
- ECNA114_t35: tRNA-Val [K14237]
- ECNA114_t73: tRNA-Val [K14237]
- ECNA114_t57: tRNA-Sec [K14238]
